Cardiolipin Biosynthesis CL(12:0/i-22:0/24:0/i-24:0) (SMP0537442)

Organism: Mus musculus
Category: Metabolite Pathway / Metabolic

Reactions among these elements
1. Dihydroxyacetone phosphate + NADH => Glycerol 3-phosphate + NAD; enzyme: Glycerol-3-phosphate dehydrogenase [NAD(+)], cytoplasmic (Gpd1)
2. Lauroyl-CoA + Glycerol 3-phosphate => Coenzyme A + LysoPA(12:0/0:0); enzyme: Glycerol-3-phosphate acyltransferase (Gpam), glycerol-3-phosphate acyltransferase

Proteins
Glycerol-3-phosphate dehydrogenase [NAD(+)], cytoplasmic (Gpd1, P13707); Glycerol-3-phosphate dehydrogenase [NAD(+)], cytoplasmic (Gpd1, Q5DTS5); 1-Acyl-sn-glycerol-3-phosphate acyltransferase epsilon (Agpat5, Q9D1E8); 1-acyl-sn-glycerol-3-phosphate acyltransferase epsilon (Agpat5, Q8CGN6); Phosphatidate cytidylyltransferase 2 (Cds2, Q99L43); Phosphatidate cytidylyltransferase 2 (Cds2, Q6NSU1); CDP-diacylglycerol--glycerol-3-phosphate 3-phosphatidyltransferase, mitochondrial (Pgs1, Q8BHF7); CDP-diacylglycerol--glycerol-3-phosphate 3-phosphatidyltransferase, mitochondrial (Pgs1, Q8R4R7); Phosphatidylglycerophosphatase and protein-tyrosine phosphatase 1 (Ptpmt1, Q66GT5); Phosphatidylglycerophosphatase and protein-tyrosine phosphatase 1 (Ptpmt1, Q9D622); Glycerol-3-phosphate acyltransferase; Cardiolipin synthase

Genes in the diagram
Gpam, Crls1

Metabolites
Coenzyme A; Cytidine monophosphate; Cytidine triphosphate; Dihydroxyacetone phosphate; Glycerol 3-phosphate; Hydrogen Ion; Isodocosanoyl-CoA; Lauroyl-CoA; LysoPA(12:0/0:0); NAD; NADH; PG(16:0/16:0); Phosphate; Pyrophosphate; Water

Description
Cardiolipin (CL) is an important component of the inner mitochondrial membrane where it constitutes about 20% of the total lipid composition. It is essential for the optimal function of numerous enzymes that are involved in mitochondrial energy metabolism (Wikipedia). Cardiolipin biosynthesis occurs mainly in the mitochondria, but there also exists an alternative synthesis route for CDP-diacylglycerol that takes place in the endoplasmic reticulum. This second route may supplement this pathway. All membrane-localized enzymes are coloured dark green in the image. First, dihydroxyacetone phosphate (or glycerone phosphate) from glycolysis is used by the cytosolic enzyme glycerol-3-phosphate dehydrogenase [NAD(+)] to synthesize sn-glycerol 3-phosphate. Second, the mitochondrial outer membrane enzyme glycerol-3-phosphate acyltransferase esterifies an acyl-group to the sn-1 position of sn-glycerol 3-phosphate to form 1-acyl-sn-glycerol 3-phosphate (lysophosphatidic acid or LPA). Third, the enzyme 1-acyl-sn-glycerol-3-phosphate acyltransferase converts LPA into phosphatidic acid (PA or 1,2-diacyl-sn-glycerol 3-phosphate) by esterifying an acyl-group to the sn-2 position of the glycerol backbone. PA is then transferred to the inner mitochondrial membrane to continue cardiolipin synthesis. Fourth, magnesium-dependent phosphatidate cytidylyltransferase catalyzes the conversion of PA into CDP-diacylglycerol. Fifth, CDP-diacylglycerol--glycerol-3-phosphate 3-phosphatidyltransferase synthesizes phosphatidylglycerophosphate (PGP). Sixth, phosphatidylglycerophosphatase and protein-tyrosine phosphatase dephosphorylates PGP to form phosphatidylglycerol (PG). Last, cardiolipin synthase catalyzes the synthesis of cardiolipin by transferring a phosphatidyl group from a second CDP-diacylglycerol to PG. It requires a divalent metal cation cofactor.

References
PMID 3027100, PMID 3755721, PMID 3015943, PMID 1721057, PMID 16682971, PMID 16141072